# Tyrosine metabolism - Salmonella enterica subsp. enterica serovar Enteritidis EC20090531
KEGG pathway senq00350
Organism: Salmonella enterica subsp. enterica serovar Enteritidis EC20090531 (Prokaryotes > Bacteria > Enterobacteria > Salmonella)
Genes are placed on KEGG's reference pathway by orthology. The organism may not use every step.
Class: Metabolism > Amino acid metabolism

## Homoprotocatechuate degradation, homoprotocatechuate => 2-oxohept-3-enedioate (module M00533, complete in this genome)
(1) 3,4-Dihydroxyphenylacetate <=> 2-Hydroxy-5-carboxymethylmuconate semialdehyde. 3,4-Dihydroxyphenylacetate + Oxygen <=> 2-Hydroxy-5-carboxymethylmuconate semialdehyde (R03303, EC 1.13.11.15). Catalysed by 3,4-dihydroxyphenylacetate 2,3-dioxygenase: AU40_05595.
(2) 2-Hydroxy-5-carboxymethylmuconate semialdehyde <=> 5-Carboxymethyl-2-hydroxymuconate. 2-Hydroxy-5-carboxymethylmuconate semialdehyde + NAD+ + H2O <=> 5-Carboxymethyl-2-hydroxymuconate + NADH + H+ (R04418, EC 1.2.1.60). Catalysed by 5-carboxymethyl-2-hydroxymuconic-semialdehyde dehydrogenase: AU40_05590.
(3) 5-Carboxymethyl-2-hydroxymuconate <=> 5-Carboxy-2-oxohept-3-enedioate (R04379, EC 5.3.3.10). Catalysed by 5-carboxymethyl-2-hydroxymuconate isomerase: AU40_05600.
(4) 5-Carboxy-2-oxohept-3-enedioate => 2-Hydroxyhepta-2,4-dienedioate. 5-Carboxy-2-oxohept-3-enedioate <=> 2-Hydroxyhepta-2,4-dienedioate + CO2 (R04380, EC 4.1.1.68). Catalysed by 5-oxopent-3-ene-1,2,5-tricarboxylate decarboxylase / 2-hydroxyhepta-2,4-diene-1,7-dioate isomerase: AU40_05585.
(5) 2-Hydroxyhepta-2,4-dienedioate <=> 2-Oxohept-3-enedioate. 2-Oxohept-3-enedioate <=> 2-Hydroxyhepta-2,4-dienedioate (R04134, EC 5.3.3.-). Catalysed by 5-oxopent-3-ene-1,2,5-tricarboxylate decarboxylase / 2-hydroxyhepta-2,4-diene-1,7-dioate isomerase: AU40_05585.

## Further reactions
L-Tyrosine <=> 3-(4-Hydroxyphenyl)pyruvate. L-Tyrosine + 2-Oxoglutarate <=> 3-(4-Hydroxyphenyl)pyruvate + L-Glutamate (R00734, EC 2.6.1.1, 2.6.1.57, 2.6.1.9). Catalysed by aspartate aminotransferase: AU40_05205; histidinol-phosphate aminotransferase: AU40_11720; aromatic-amino-acid transaminase: AU40_23225.
4-Maleylacetoacetate <=> 4-Fumarylacetoacetate (R03181, EC 5.2.1.2). Catalysed by maleylacetoacetate isomerase: AU40_12275.
3,4-Dihydroxyphenylacetaldehyde => 3,4-Dihydroxyphenylacetate. 3,4-Dihydroxyphenylacetaldehyde + NAD+ + H2O <=> 3,4-Dihydroxyphenylacetate + NADH + H+ (R03300, EC 1.2.1.39). Catalysed by phenylacetaldehyde dehydrogenase: AU40_17030.
4-Hydroxyphenylacetaldehyde <=> 4-Hydroxyphenylacetate. 4-Hydroxyphenylacetaldehyde + NAD+ + H2O <=> 4-Hydroxyphenylacetate + NADH + H+ (R02695, EC 1.2.1.39). Catalysed by phenylacetaldehyde dehydrogenase: AU40_17030.
2,5-Dihydroxybenzoate => Maleylpyruvate. 2,5-Dihydroxybenzoate + Oxygen <=> Maleylpyruvate (R02656, EC 1.13.11.4). Catalysed by gentisate 1,2-dioxygenase: AU40_12285.
3-Fumarylpyruvate => Pyruvate + Fumarate. 3-Fumarylpyruvate + H2O <=> Fumarate + Pyruvate (R01085, EC 3.7.1.20). Catalysed by fumarylpyruvate hydrolase: AU40_12280.
4-Hydroxyphenylacetate => 3,4-Dihydroxyphenylacetate. 4-Hydroxyphenylacetate + Oxygen + NADH + H+ <=> 3,4-Dihydroxyphenylacetate + NAD+ + H2O (R02698, EC 1.14.14.9). Catalysed by 4-hydroxyphenylacetate 3-monooxygenase: AU40_05575; flavin reductase (NADH): hpaC (AU40_05570).
2-Hydroxyhepta-2,4-dienedioate => 2,4-Dihydroxyhept-2-enedioate. 2-Hydroxyhepta-2,4-dienedioate + H2O <=> 2,4-Dihydroxyhept-2-enedioate (R06897, EC 4.2.1.-). Catalysed by 2-oxo-hept-3-ene-1,7-dioate hydratase: AU40_05605.
2,4-Dihydroxyhept-2-enedioate => Succinate semialdehyde. Succinate semialdehyde + Pyruvate <=> 2,4-Dihydroxyhept-2-enedioate (R01647, EC 4.1.2.52). Catalysed by 4-hydroxy-2-oxoheptanedioate aldolase: AU40_05610.
Succinate semialdehyde => Succinate. Succinate semialdehyde + NAD+ + H2O <=> Succinate + NADH + H+ (R00713, EC 1.2.1.16). Catalysed by succinate-semialdehyde dehydrogenase / glutarate-semialdehyde dehydrogenase: gabD (AU40_15060), AU40_24715.
Succinate semialdehyde => Succinate. Succinate semialdehyde + NADP+ + H2O <=> Succinate + NADPH + H+ (R00714, EC 1.2.1.16, 1.2.1.79). Catalysed by succinate-semialdehyde dehydrogenase / glutarate-semialdehyde dehydrogenase: gabD, AU40_24715.
2-Oxohept-3-enedioate => 2,4-Dihydroxyhept-2-enedioate. 2-Oxohept-3-enedioate + H2O <=> 2,4-Dihydroxyhept-2-enedioate (R04132, EC 4.2.1.-). Catalysed by 2-oxo-hept-3-ene-1,7-dioate hydratase: AU40_05605.
3-Hydroxyphenylacetate => 3,4-Dihydroxyphenylacetate. 3-Hydroxyphenylacetate + Oxygen + NADH + H+ <=> 3,4-Dihydroxyphenylacetate + NAD+ + H2O (R03299, EC 1.14.14.9). Catalysed by 4-hydroxyphenylacetate 3-monooxygenase: AU40_05575; flavin reductase (NADH): hpaC.
3,4-Dihydroxyphenylethyleneglycol <=> 3,4-Dihydroxymandelaldehyde. 3,4-Dihydroxyphenylethyleneglycol + NAD+ <=> 3,4-Dihydroxymandelaldehyde + NADH + H+ (R04880, EC 1.1.1.1). Catalysed by S-(hydroxymethyl)glutathione dehydrogenase / alcohol dehydrogenase: AU40_08290; acetaldehyde dehydrogenase / alcohol dehydrogenase: AU40_07470; alcohol dehydrogenase, propanol-preferring: adhP (AU40_08630); alcohol dehydrogenase: AU40_22150.

## Modules complete in this genome
Homoprotocatechuate degradation, homoprotocatechuate => 2-oxohept-3-enedioate (M00533)
